A KEGG organism pathway
Organism: Methyloligella sp. GL2 (Prokaryotes > Bacteria > Alphaproteobacteria > Methyloligella) (part 1 of 2)
Projected from a reference pathway through KEGG orthologs, so not all of it need apply to this organism.

[Reaction sequence 1]
1) CO2 + D-Ribulose 1,5-bisphosphate <=> 3-Phospho-D-glycerate. D-Ribulose 1,5-bisphosphate + CO2 + H2O <=> 2 3-Phospho-D-glycerate (R00024, EC 4.1.1.39). Catalysed by ribulose-bisphosphate carboxylase large chain: HT051_10840; ribulose-bisphosphate carboxylase small chain: HT051_10835.
2) 3-Phospho-D-glycerate <=> 3-Phospho-D-glyceroyl phosphate. ATP + 3-Phospho-D-glycerate <=> ADP + 3-Phospho-D-glyceroyl phosphate (R01512, EC 2.7.2.3). Catalysed by phosphoglycerate kinase: HT051_10850.
3) 3-Phospho-D-glyceroyl phosphate <=> D-Glyceraldehyde 3-phosphate. D-Glyceraldehyde 3-phosphate + Orthophosphate + NAD+ <=> 3-Phospho-D-glyceroyl phosphate + NADH + H+ (R01061, EC 1.2.1.12). Catalysed by glyceraldehyde 3-phosphate dehydrogenase (phosphorylating): gap (HT051_10855).
4) D-Glyceraldehyde 3-phosphate <=> Glycerone phosphate (R01015, EC 5.3.1.1). Catalysed by triosephosphate isomerase (TIM): HT051_08610.
5) D-Glyceraldehyde 3-phosphate + Glycerone phosphate <=> D-Fructose 1,6-bisphosphate. D-Fructose 1,6-bisphosphate <=> Glycerone phosphate + D-Glyceraldehyde 3-phosphate (R01068, EC 4.1.2.13). Catalysed by fructose-bisphosphate aldolase, class II: fba (HT051_10845).
6) D-Fructose 1,6-bisphosphate <=> D-Fructose 6-phosphate. D-Fructose 1,6-bisphosphate + H2O <=> D-Fructose 6-phosphate + Orthophosphate (R00762, EC 3.1.3.11). Catalysed by fructose-1,6-bisphosphatase II: glpX (HT051_10870); fructose-1,6-bisphosphatase II / sedoheptulose-1,7-bisphosphatase: glpX (HT051_08980).
7) D-Fructose 6-phosphate + D-Glyceraldehyde 3-phosphate <=> D-Erythrose 4-phosphate + D-Xylulose 5-phosphate (R01067, EC 2.2.1.1). Catalysed by transketolase: tkt (HT051_10860).
8) D-Erythrose 4-phosphate + Glycerone phosphate <=> Sedoheptulose 1,7-bisphosphate. Sedoheptulose 1,7-bisphosphate <=> Glycerone phosphate + D-Erythrose 4-phosphate (R01829, EC 4.1.2.13). Catalysed by fructose-bisphosphate aldolase, class II: fba.
9) From the product of step 7: D-Erythrose 4-phosphate + D-Fructose 6-phosphate <=> Sedoheptulose 7-phosphate + D-Glyceraldehyde 3-phosphate. Sedoheptulose 7-phosphate + D-Glyceraldehyde 3-phosphate <=> D-Erythrose 4-phosphate + D-Fructose 6-phosphate (R08575, EC 2.2.1.2). Catalysed by transaldolase: tal (HT051_12020); transaldolase / glucose-6-phosphate isomerase: HT051_05390.
10) From the product of step 8: Sedoheptulose 1,7-bisphosphate <=> Sedoheptulose 7-phosphate. Sedoheptulose 1,7-bisphosphate + H2O <=> Sedoheptulose 7-phosphate + Orthophosphate (R01845, EC 3.1.3.11, 3.1.3.37). Catalysed by fructose-1,6-bisphosphatase II / sedoheptulose-1,7-bisphosphatase: glpX.
11) Sedoheptulose 7-phosphate + D-Glyceraldehyde 3-phosphate <=> D-Ribose 5-phosphate + D-Xylulose 5-phosphate (R01641, EC 2.2.1.1). Catalysed by transketolase: tkt.
12) D-Ribose 5-phosphate <=> D-Ribulose 5-phosphate (R01056, EC 5.3.1.6). Catalysed by ribose 5-phosphate isomerase A: rpiA (HT051_06800).
13) From the product of step 11: D-Xylulose 5-phosphate <=> D-Ribulose 5-phosphate. D-Ribulose 5-phosphate <=> D-Xylulose 5-phosphate (R01529, EC 5.1.3.1). Catalysed by ribulose-phosphate 3-epimerase: HT051_10820.
14) D-Ribulose 5-phosphate <=> D-Ribulose 1,5-bisphosphate. ATP + D-Ribulose 5-phosphate <=> ADP + D-Ribulose 1,5-bisphosphate (R01523, EC 2.7.1.19). Catalysed by phosphoribulokinase: HT051_10865.

[Reaction sequence 2]
1) Glycine <=> L-Serine. 5,10-Methylenetetrahydrofolate + Glycine + H2O <=> Tetrahydrofolate + L-Serine (R00945, EC 2.1.2.1). Catalysed by glycine hydroxymethyltransferase: HT051_09170.
2) L-Serine <=> Hydroxypyruvate. L-Serine + Glyoxylate <=> Hydroxypyruvate + Glycine (R00588, EC 2.6.1.45). Catalysed by alanine-glyoxylate transaminase / serine-glyoxylate transaminase / serine-pyruvate transaminase: HT051_02810.
3) Hydroxypyruvate <=> D-Glycerate. D-Glycerate + NAD+ <=> Hydroxypyruvate + NADH + H+ (R01388, EC 1.1.1.26, 1.1.1.29). Catalysed by glyoxylate reductase: HT051_14970; glycerate dehydrogenase: HT051_02815.
4) D-Glycerate <=> 2-Phospho-D-glycerate. D-Glycerate + ATP <=> 2-Phospho-D-glycerate + ADP (R08572, EC 2.7.1.165). Catalysed by glycerate 2-kinase: HT051_02800.
5) 2-Phospho-D-glycerate <=> Phosphoenolpyruvate. 2-Phospho-D-glycerate <=> Phosphoenolpyruvate + H2O (R00658, EC 4.2.1.11). Catalysed by enolase 1/2/3: eno (HT051_08545).
6) Phosphoenolpyruvate <=> Oxaloacetate. Orthophosphate + Oxaloacetate <=> H2O + Phosphoenolpyruvate + CO2 (R00345, EC 4.1.1.31). Catalysed by phosphoenolpyruvate carboxylase: HT051_02840, HT051_06790.
7) Oxaloacetate <=> (S)-Malate. (S)-Malate + NAD+ <=> Oxaloacetate + NADH + H+ (R00342, EC 1.1.1.37). Catalysed by malate dehydrogenase: mdh (HT051_02265).
8) (S)-Malate <=> L-Malyl-CoA. ATP + (S)-Malate + CoA <=> ADP + Orthophosphate + L-Malyl-CoA (R01256, EC 6.2.1.9). Catalysed by malate-CoA ligase subunit alpha: sucD (HT051_02835); malate-CoA ligase subunit beta: HT051_02830.
9) L-Malyl-CoA <=> Glyoxylate. L-Malyl-CoA <=> Acetyl-CoA + Glyoxylate (R00473, EC 4.1.3.24). Catalysed by malyl-CoA/(S)-citramalyl-CoA lyase: HT051_02845.
10) Glyoxylate <=> Glycine. Reaction R00588 (HT051_02810), as in step 2 of reaction sequence 2.

[Reaction sequence 3]
1) L-Aspartate <=> 4-Phospho-L-aspartate. ATP + L-Aspartate <=> ADP + 4-Phospho-L-aspartate (R00480, EC 2.7.2.4). Catalysed by aspartate kinase: HT051_00280, HT051_03490.
2) 4-Phospho-L-aspartate <=> L-Aspartate 4-semialdehyde. L-Aspartate 4-semialdehyde + Orthophosphate + NADP+ <=> 4-Phospho-L-aspartate + NADPH + H+ (R02291, EC 1.2.1.11). Catalysed by aspartate-semialdehyde dehydrogenase: HT051_02370.
3) L-Aspartate 4-semialdehyde <=> L-2,4-Diaminobutanoate. L-Glutamate + L-Aspartate 4-semialdehyde <=> 2-Oxoglutarate + L-2,4-Diaminobutanoate (R06977, EC 2.6.1.76). Catalysed by diaminobutyrate-2-oxoglutarate transaminase: ectB (HT051_00290), HT051_11945.
4) L-2,4-Diaminobutanoate <=> N(gamma)-Acetyldiaminobutyrate. L-2,4-Diaminobutanoate + Acetyl-CoA <=> N(gamma)-Acetyldiaminobutyrate + CoA (R06978, EC 2.3.1.178). Catalysed by L-2,4-diaminobutyric acid acetyltransferase: ectA (HT051_00295).
5) N(gamma)-Acetyldiaminobutyrate <=> Ectoine. N(gamma)-Acetyldiaminobutyrate <=> H2O + Ectoine (R06979, EC 4.2.1.108). Catalysed by L-ectoine synthase: HT051_00285.

[Reaction sequence 4]
1) Acetyl-CoA <=> Acetyl phosphate. Acetyl-CoA + Orthophosphate <=> CoA + Acetyl phosphate (R00230, EC 2.3.1.8). Catalysed by phosphate acetyltransferase: HT051_02935.
2) Acetyl phosphate <=> Acetate. ATP + Acetate <=> ADP + Acetyl phosphate (R00315, EC 2.7.2.1). Catalysed by acetate kinase: HT051_02940.

[Reaction sequence 5 (genes listed for only part of it)]
1) Acetyl-CoA <=> Acetoacetyl-CoA. 2 Acetyl-CoA <=> CoA + Acetoacetyl-CoA (R00238, EC 2.3.1.9). Catalysed by acetyl-CoA C-acetyltransferase: HT051_02680, HT051_10485.
2) Acetoacetyl-CoA <=> (R)-3-Hydroxybutanoyl-CoA. (R)-3-Hydroxybutanoyl-CoA + NADP+ <=> Acetoacetyl-CoA + NADPH + H+ (R01977, EC 1.1.1.36). Catalysed by acetoacetyl-CoA reductase: phbB (HT051_02685).
3) (R)-3-Hydroxybutanoyl-CoA <=> Crotonoyl-CoA. (R)-3-Hydroxybutanoyl-CoA <=> Crotonoyl-CoA + H2O (R03027, EC 4.2.1.55). Catalysed by 3-hydroxybutyryl-CoA dehydratase: HT051_13455.
4) Crotonoyl-CoA <=> (2S)-Ethylmalonyl-CoA. (2S)-Ethylmalonyl-CoA + NADP+ <=> Crotonoyl-CoA + CO2 + NADPH + H+ (R09291, EC 1.3.1.85). Catalysed by crotonyl-CoA carboxylase/reductase: ccrA (HT051_03000).
5) (2S)-Ethylmalonyl-CoA <=> (2R)-Ethylmalonyl-CoA (R09979, EC 5.1.99.1). Catalysed by methylmalonyl-CoA/ethylmalonyl-CoA epimerase: mce (HT051_08775).
6) (2R)-Ethylmalonyl-CoA <=> (2S)-Methylsuccinyl-CoA (R09292, EC 5.4.99.63). Catalysed by ethylmalonyl-CoA mutase: HT051_02990.
7) (2S)-Methylsuccinyl-CoA <=> 2-Methylfumaryl-CoA. (2S)-Methylsuccinyl-CoA + Electron-transferring flavoprotein <=> 2-Methylfumaryl-CoA + Reduced electron-transferring flavoprotein (R09293, EC 1.3.8.12). Catalysed by (2S)-methylsuccinyl-CoA dehydrogenase: HT051_03010.
8) 2-Methylfumaryl-CoA <=> L-erythro-3-Methylmalyl-CoA. L-erythro-3-Methylmalyl-CoA <=> 2-Methylfumaryl-CoA + H2O (R05076, EC 4.2.1.148). Catalysed by 2-methylfumaryl-CoA hydratase: HT051_02330.
9) L-erythro-3-Methylmalyl-CoA <=> Propanoyl-CoA + Glyoxylate. Propanoyl-CoA + Glyoxylate <=> L-erythro-3-Methylmalyl-CoA (R00934, EC 4.1.3.24). Catalysed by malyl-CoA/(S)-citramalyl-CoA lyase: HT051_02845.
10) Glyoxylate <=> L-Malyl-CoA. Reaction R00473 (HT051_02845), as in step 9 of reaction sequence 2.
11) L-Malyl-CoA <=> (S)-Malate. Reaction R10612. No gene is listed for this step.
12) From the product of step 9: Propanoyl-CoA <=> (S)-Methylmalonyl-CoA. ATP + Propanoyl-CoA + HCO3- <=> ADP + Orthophosphate + (S)-Methylmalonyl-CoA (R01859, EC 6.4.1.3). Catalysed by propionyl-CoA carboxylase alpha subunit: HT051_08010; propionyl-CoA carboxylase beta subunit: HT051_07975.
13) (S)-Methylmalonyl-CoA <=> (R)-Methylmalonyl-CoA. (R)-Methylmalonyl-CoA <=> (S)-Methylmalonyl-CoA (R02765, EC 5.1.99.1). Catalysed by methylmalonyl-CoA/ethylmalonyl-CoA epimerase: mce.
14) (R)-Methylmalonyl-CoA <=> Succinyl-CoA (R00833, EC 5.4.99.2). Catalysed by methylmalonyl-CoA mutase: scpA (HT051_06215), HT051_06220.

[Reaction sequence 6 (genes listed for only part of it)]
1) Acetyl-CoA <=> Malonyl-CoA. ATP + Acetyl-CoA + HCO3- <=> ADP + Orthophosphate + Malonyl-CoA (R00742, EC 6.4.1.2). Catalysed by acetyl-CoA carboxylase, biotin carboxylase subunit: accC (HT051_10390); acetyl-CoA carboxylase carboxyl transferase subunit alpha: HT051_03410; acetyl-CoA carboxylase carboxyl transferase subunit beta: HT051_00460; acetyl-CoA carboxylase biotin carboxyl carrier protein: accB (HT051_10385).
2) Malonyl-CoA <=> 3-Oxopropanoate. Reaction R00740. No gene is listed for this step.
3) 3-Oxopropanoate <=> 3-Hydroxypropanoate. Reaction R09289. No gene is listed for this step.
4) 3-Hydroxypropanoate <=> 3-Hydroxypropionyl-CoA. Reaction R09286. No gene is listed for this step.
5) 3-Hydroxypropionyl-CoA <=> Propenoyl-CoA. 3-Hydroxypropionyl-CoA <=> Propenoyl-CoA + H2O (R03045, EC 4.2.1.17). Catalysed by 3-hydroxyacyl-CoA dehydrogenase / enoyl-CoA hydratase / 3-hydroxybutyryl-CoA epimerase: HT051_10490.
6) Propenoyl-CoA <=> Propanoyl-CoA. Reaction R00919. No gene is listed for this step.
7) Propanoyl-CoA <=> (S)-Methylmalonyl-CoA. Reaction R01859 (HT051_08010, HT051_07975), as in step 12 of reaction sequence 5.
8) (S)-Methylmalonyl-CoA <=> (R)-Methylmalonyl-CoA. Reaction R02765 (mce), as in step 13 of reaction sequence 5.
9) (R)-Methylmalonyl-CoA <=> Succinyl-CoA. Reaction R00833 (scpA, HT051_06220), as in step 14 of reaction sequence 5.
10) Succinyl-CoA <=> Succinate. Reaction R00406. No gene is listed for this step.
11) Succinate <=> Fumarate. Quinone + Succinate <=> Hydroquinone + Fumarate (R02164, EC 1.3.5.1). Catalysed by succinate dehydrogenase flavoprotein subunit: HT051_02310; succinate dehydrogenase iron-sulfur subunit: HT051_02305; succinate dehydrogenase cytochrome b subunit: sdhC (HT051_02320); succinate dehydrogenase membrane anchor subunit: sdhD (HT051_02315).
12) Fumarate <=> (S)-Malate. (S)-Malate <=> Fumarate + H2O (R01082, EC 4.2.1.2). Catalysed by fumarate hydratase, class II: fumC (HT051_11275).
13) (S)-Malate <=> L-Malyl-CoA. Reaction R00406. No gene is listed for this step.
14) L-Malyl-CoA <=> Acetyl-CoA + Glyoxylate. Reaction R00473 (HT051_02845), as in step 9 of reaction sequence 2.
15) From the product of step 6: Propanoyl-CoA <=> L-erythro-3-Methylmalyl-CoA. Reaction R00934 (HT051_02845), as in step 9 of reaction sequence 5.
16) L-erythro-3-Methylmalyl-CoA <=> 2-Methylfumaryl-CoA. Reaction R05076 (HT051_02330), as in step 8 of reaction sequence 5.
17) 2-Methylfumaryl-CoA <=> 3-Methylfumaryl-CoA. Reaction R09283. No gene is listed for this step.
18) 3-Methylfumaryl-CoA <=> (3S)-Citramalyl-CoA. Reaction R09282. No gene is listed for this step.
19) (3S)-Citramalyl-CoA <=> Acetyl-CoA + Pyruvate (R00237, EC 4.1.3.25). Catalysed by malyl-CoA/(S)-citramalyl-CoA lyase: HT051_02845.

[Reaction sequence 7 (genes listed for only part of it)]
1) beta-D-Glucose 6-phosphate <=> D-Glucono-1,5-lactone 6-phosphate. Reaction R02736 or R10907. No gene is listed for this step.
2) D-Glucono-1,5-lactone 6-phosphate <=> 6-Phospho-D-gluconate. D-Glucono-1,5-lactone 6-phosphate + H2O <=> 6-Phospho-D-gluconate (R02035, EC 3.1.1.31). Catalysed by 6-phosphogluconolactonase: pgl (HT051_05380).
3) 6-Phospho-D-gluconate <=> D-Ribulose 5-phosphate. 6-Phospho-D-gluconate + NADP+ <=> D-Ribulose 5-phosphate + CO2 + NADPH + H+ (R01528, EC 1.1.1.44). Catalysed by 6-phosphogluconate dehydrogenase: gnd (HT051_05385). Alternatively: 6-Phospho-D-gluconate + NAD+ <=> D-Ribulose 5-phosphate + CO2 + NADH + H+ (R10221, EC 1.1.1.343). Catalysed by 6-phosphogluconate dehydrogenase: gnd.
4) D-Ribulose 5-phosphate <=> D-Xylulose 5-phosphate. Reaction R01529 (HT051_10820), as in step 13 of reaction sequence 1.
5) From the product of step 3: D-Ribulose 5-phosphate <=> D-Ribose 5-phosphate. Reaction R01056 (rpiA), as in step 12 of reaction sequence 1.
6) D-Ribose 5-phosphate + D-Xylulose 5-phosphate <=> Sedoheptulose 7-phosphate + D-Glyceraldehyde 3-phosphate. Reaction R01641 (tkt), as in step 11 of reaction sequence 1.
7) Sedoheptulose 7-phosphate + D-Glyceraldehyde 3-phosphate <=> D-Erythrose 4-phosphate + D-Fructose 6-phosphate. Reaction R08575 (tal, HT051_05390), as in step 9 of reaction sequence 1.
8) D-Erythrose 4-phosphate + D-Xylulose 5-phosphate <=> D-Fructose 6-phosphate + D-Glyceraldehyde 3-phosphate. Reaction R01067 (tkt), as in step 7 of reaction sequence 1.
9) D-Fructose 6-phosphate <=> alpha-D-Glucose 6-phosphate. alpha-D-Glucose 6-phosphate <=> D-Fructose 6-phosphate (R13199, EC 5.3.1.9). Catalysed by glucose-6-phosphate isomerase: HT051_13410; transaldolase / glucose-6-phosphate isomerase: HT051_05390.
10) alpha-D-Glucose 6-phosphate <=> beta-D-Glucose 6-phosphate (R02739, EC 5.3.1.9). Catalysed by glucose-6-phosphate isomerase: HT051_13410; transaldolase / glucose-6-phosphate isomerase: HT051_05390.

[Reaction sequence 8 (genes listed for only part of it)]
1) Acetyl-CoA <=> Pyruvate. Reaction R01196 or R10866. No gene is listed for this step.
2) Pyruvate <=> Phosphoenolpyruvate. ATP + Pyruvate + H2O <=> AMP + Phosphoenolpyruvate + Orthophosphate (R00199, EC 2.7.9.2). Catalysed by pyruvate, water dikinase: ppsA (HT051_12005). Alternatively: ATP + Pyruvate + Orthophosphate <=> AMP + Phosphoenolpyruvate + Diphosphate (R00206, EC 2.7.9.1). Catalysed by pyruvate, orthophosphate dikinase: HT051_12275, HT051_13010.
3) Phosphoenolpyruvate <=> Oxaloacetate. Reaction R00345 (HT051_02840, HT051_06790), as in step 6 of reaction sequence 2.
4) Oxaloacetate <=> (S)-Malate. Reaction R00342 (mdh), as in step 7 of reaction sequence 2.
5) (S)-Malate <=> Fumarate. Reaction R01082 (fumC), as in step 12 of reaction sequence 6.
6) Fumarate <=> Succinate. Reaction R02164 (HT051_02310, HT051_02305, sdhC, sdhD), as in step 11 of reaction sequence 6.
7) Succinate <=> Succinyl-CoA. ATP + Succinate + CoA <=> ADP + Orthophosphate + Succinyl-CoA (R00405, EC 6.2.1.5). Catalysed by succinyl-CoA synthetase alpha subunit: sucD (HT051_02255); succinyl-CoA synthetase beta subunit: sucC (HT051_02260).
8) Succinyl-CoA <=> 2-Oxoglutarate. Reaction R01197. No gene is listed for this step.
9) 2-Oxoglutarate <=> Isocitrate. Isocitrate + NADP+ <=> 2-Oxoglutarate + CO2 + NADPH + H+ (R00267, EC 1.1.1.42). Catalysed by isocitrate dehydrogenase: HT051_10630.
10) Isocitrate <=> cis-Aconitate. Isocitrate <=> cis-Aconitate + H2O (R01900, EC 4.2.1.3). Catalysed by aconitate hydratase: acnA (HT051_02535).
11) cis-Aconitate <=> Citrate. Citrate <=> cis-Aconitate + H2O (R01325, EC 4.2.1.3). Catalysed by aconitate hydratase: acnA.
12) Citrate <=> (3S)-Citryl-CoA. Reaction R01322. No gene is listed for this step.
13) (3S)-Citryl-CoA <=> Oxaloacetate + Acetyl-CoA. Reaction R00354. No gene is listed for this step.

[Reaction sequence 9]
1) 5-Amino-6-(1-D-ribitylamino)uracil <=> 5-Amino-5-(4-hydroxybenzyl)-6-(D-ribitylimino)-5,6-dihydrouracil. 5-Amino-6-(1-D-ribitylamino)uracil + L-Tyrosine + S-Adenosyl-L-methionine <=> 5-Amino-5-(4-hydroxybenzyl)-6-(D-ribitylimino)-5,6-dihydrouracil + Iminoglycine + L-Methionine + 5'-Deoxyadenosine (R12161, EC 2.5.1.147). Catalysed by FO synthase: cofH (HT051_05445), cofH (HT051_12625).
2) 5-Amino-5-(4-hydroxybenzyl)-6-(D-ribitylimino)-5,6-dihydrouracil <=> 7,8-Didemethyl-8-hydroxy-5-deazariboflavin. 5-Amino-5-(4-hydroxybenzyl)-6-(D-ribitylimino)-5,6-dihydrouracil + S-Adenosyl-L-methionine <=> 7,8-Didemethyl-8-hydroxy-5-deazariboflavin + Ammonia + L-Methionine + 5'-Deoxyadenosine (R12162, EC 4.3.1.32). Catalysed by FO synthase: cofH.
3) New starting compound: (2S)-2-Phospholactate <=> (2S)-Lactyl-2-diphospho-5'-guanosine. (2S)-2-Phospholactate + GTP <=> (2S)-Lactyl-2-diphospho-5'-guanosine + Diphosphate (R09397, EC 2.7.7.68). Catalysed by 2-phospho-L-lactate/phosphoenolpyruvate guanylyltransferase: cofC (HT051_05465).
4) (2S)-Lactyl-2-diphospho-5'-guanosine + 7,8-Didemethyl-8-hydroxy-5-deazariboflavin <=> Coenzyme F420-0. 7,8-Didemethyl-8-hydroxy-5-deazariboflavin + (2S)-Lactyl-2-diphospho-5'-guanosine <=> Coenzyme F420-0 + GMP (R09398, EC 2.7.8.28). Catalysed by LPPG:FO 2-phospho-L-lactate transferase: HT051_05400, HT051_12620.
5) Coenzyme F420-0 <=> Coenzyme F420-1. Coenzyme F420-0 + GTP + L-Glutamate <=> Coenzyme F420-1 + GDP + Orthophosphate (R09399, EC 6.3.2.31). Catalysed by coenzyme F420-0:L-glutamate ligase / coenzyme F420-1:gamma-L-glutamate ligase: cofE (HT051_05470).
6) Coenzyme F420-1 <=> Coenzyme F420. Coenzyme F420-1 + GTP + L-Glutamate <=> Coenzyme F420 + GDP + Orthophosphate (R09400, EC 6.3.2.34). Catalysed by coenzyme F420-0:L-glutamate ligase / coenzyme F420-1:gamma-L-glutamate ligase: cofE.

[Reaction sequence 10]
1) Sulfate <=> Adenylyl sulfate. ATP + Sulfate <=> Diphosphate + Adenylyl sulfate (R00529, EC 2.7.7.4). Catalysed by bifunctional enzyme CysN/CysC: cysN (HT051_06905); sulfate adenylyltransferase subunit 1: HT051_14080; sulfate adenylyltransferase subunit 2: cysD (HT051_06900), cysD (HT051_14085).
2) Adenylyl sulfate <=> 3'-Phosphoadenylyl sulfate. ATP + Adenylyl sulfate <=> ADP + 3'-Phosphoadenylyl sulfate (R00509, EC 2.7.1.25). Catalysed by bifunctional enzyme CysN/CysC: cysN.
3) 3'-Phosphoadenylyl sulfate <=> Sulfite. Thioredoxin + 3'-Phosphoadenylyl sulfate <=> Thioredoxin disulfide + Sulfite + Adenosine 3',5'-bisphosphate (R02021, EC 1.8.4.8). Catalysed by phosphoadenosine phosphosulfate reductase: HT051_14090.
4) Sulfite <=> Hydrogen sulfide. Hydrogen sulfide + 3 NADP+ + 3 H2O <=> Sulfite + 3 NADPH + 3 H+ (R00858, EC 1.8.1.2). Catalysed by sulfite reductase (NADPH) hemoprotein beta-component: HT051_14100.

[Further reactions]
Crotonoyl-CoA <=> (S)-3-Hydroxybutanoyl-CoA. (S)-3-Hydroxybutanoyl-CoA <=> Crotonoyl-CoA + H2O (R03026, EC 4.2.1.17). Catalysed by 3-hydroxyacyl-CoA dehydrogenase / enoyl-CoA hydratase / 3-hydroxybutyryl-CoA epimerase: HT051_10490.
(S)-3-Hydroxybutanoyl-CoA <=> Acetoacetyl-CoA. (S)-3-Hydroxybutanoyl-CoA + NAD+ <=> Acetoacetyl-CoA + NADH + H+ (R01975, EC 1.1.1.35). Catalysed by 3-hydroxyacyl-CoA dehydrogenase / enoyl-CoA hydratase / 3-hydroxybutyryl-CoA epimerase: HT051_10490.
Oxaloacetate + Acetyl-CoA <=> Citrate. Citrate + CoA <=> Acetyl-CoA + H2O + Oxaloacetate (R00351, EC 2.3.3.1). Catalysed by citrate synthase: gltA (HT051_08670).
Isocitrate <=> Oxalosuccinate. Isocitrate + NADP+ <=> Oxalosuccinate + NADPH + H+ (R01899, EC 1.1.1.42). Catalysed by isocitrate dehydrogenase: HT051_10630.
Oxalosuccinate <=> 2-Oxoglutarate. Oxalosuccinate <=> 2-Oxoglutarate + CO2 (R00268, EC 1.1.1.42). Catalysed by isocitrate dehydrogenase: HT051_10630.
2-Oxoglutarate <=> L-Glutamate. L-Glutamate + NADP+ + H2O <=> 2-Oxoglutarate + Ammonia + NADPH + H+ (R00248, EC 1.4.1.13). Catalysed by glutamate synthase (NADPH) large chain: gltB (HT051_04445); glutamate synthase (NADPH) small chain: HT051_04440.
5-Oxopentanoate <=> Glutarate. 5-Oxopentanoate + NAD+ + H2O <=> Glutarate + NADH + H+ (R02401, EC 1.2.1.20). Catalysed by succinate-semialdehyde dehydrogenase / glutarate-semialdehyde dehydrogenase: HT051_00185, HT051_02900, HT051_06795, HT051_11935.
Glutarate <=> Glutaryl-CoA. Glutarate + Succinyl-CoA <=> Glutaryl-CoA + Succinate (R13035, EC 2.8.3.-). Catalysed by glutaryl-CoA transferase: HT051_05485.
Glutaryl-CoA <=> Crotonoyl-CoA. Glutaryl-CoA + Electron-transferring flavoprotein <=> Crotonoyl-CoA + Reduced electron-transferring flavoprotein + CO2 (R02488, EC 1.3.8.6). Catalysed by glutaryl-CoA dehydrogenase: HT051_05480.
5-Carboxy-2-pentenoyl-CoA <=> (3S)-3-Hydroxyadipyl-CoA. 5-Carboxy-2-pentenoyl-CoA + H2O <=> (3S)-3-Hydroxyadipyl-CoA (R06942, EC 4.2.1.17). Catalysed by 3-hydroxyacyl-CoA dehydrogenase / enoyl-CoA hydratase / 3-hydroxybutyryl-CoA epimerase: HT051_10490.
(3S)-3-Hydroxyadipyl-CoA <=> 3-Oxoadipyl-CoA. (3S)-3-Hydroxyadipyl-CoA + NAD+ <=> 3-Oxoadipyl-CoA + NADH + H+ (R06941, EC 1.1.1.157, 1.1.1.35). Catalysed by 3-hydroxybutyryl-CoA dehydrogenase: HT051_03050; 3-hydroxyacyl-CoA dehydrogenase / enoyl-CoA hydratase / 3-hydroxybutyryl-CoA epimerase: HT051_10490.
CO2 <=> Formylmethanofuran. Formylmethanofuran + 2 Oxidized ferredoxin + H2O <=> Methanofuran + 2 Reduced ferredoxin + CO2 + 2 H+ (R03015, EC 1.2.7.12). Catalysed by formylmethanofuran dehydrogenase subunit A: HT051_10150; formylmethanofuran dehydrogenase subunit B: HT051_10155; formylmethanofuran dehydrogenase subunit C: HT051_10140.
Formylmethanofuran <=> 5-Formyl-5,6,7,8-tetrahydromethanopterin. Formylmethanofuran + 5,6,7,8-Tetrahydromethanopterin <=> Methanofuran + 5-Formyl-5,6,7,8-tetrahydromethanopterin (R03390, EC 2.3.1.101). Catalysed by formylmethanofuran--tetrahydromethanopterin N-formyltransferase: fhcD (HT051_10145).
5-Formyl-5,6,7,8-tetrahydromethanopterin <=> 5,10-Methenyltetrahydromethanopterin. 5,10-Methenyltetrahydromethanopterin + H2O <=> 5-Formyl-5,6,7,8-tetrahydromethanopterin + H+ (R03464, EC 3.5.4.27). Catalysed by methenyltetrahydromethanopterin cyclohydrolase: HT051_10180.
Acetate <=> Acetyl-CoA. ATP + Acetate + CoA <=> AMP + Diphosphate + Acetyl-CoA (R00235, EC 6.2.1.1). Catalysed by acetyl-CoA synthetase: acs (HT051_01195).
Formate + Tetrahydrofolate <=> 10-Formyltetrahydrofolate. Tetrahydrofolate + Formate + ATP <=> ADP + Orthophosphate + 10-Formyltetrahydrofolate (R00943, EC 6.3.4.3). Catalysed by formate--tetrahydrofolate ligase: HT051_02805.
5,10-Methenyltetrahydrofolate <=> 5,10-Methylenetetrahydrofolate. 5,10-Methylenetetrahydrofolate + NADP+ <=> 5,10-Methenyltetrahydrofolate + NADPH (R01220, EC 1.5.1.5). Catalysed by methylenetetrahydrofolate/methylenetetrahydromethanopterin dehydrogenase (NADP+): HT051_02820.
5,10-Methylenetetrahydrofolate <=> 5-Methyltetrahydrofolate. 5-Methyltetrahydrofolate + NAD+ <=> 5,10-Methylenetetrahydrofolate + NADH + H+ (R07168, EC 1.5.1.54). Catalysed by methylenetetrahydrofolate reductase (NADH): metF (HT051_11545).
5-Aminopentanal <=> 5-Aminopentanoate. 5-Aminopentanal + NAD+ + H2O <=> 5-Aminopentanoate + NADH + H+ (R12215, EC 1.2.1.19). Catalysed by aminobutyraldehyde dehydrogenase: HT051_01390.
(2R)-3-Sulfolactate <=> 3-Sulfopyruvate. (2R)-3-Sulfolactate + NAD+ <=> 3-Sulfopyruvate + NADH + H+ (R07136, EC 1.1.1.37). Catalysed by malate dehydrogenase: mdh.
3-Oxopropanoate <=> Acetyl-CoA. 3-Oxopropanoate + CoA + NAD+ <=> Acetyl-CoA + CO2 + NADH + H+ (R00705, EC 1.2.1.18, 1.2.1.27). Catalysed by malonate-semialdehyde dehydrogenase (acetylating) / methylmalonate-semialdehyde dehydrogenase: HT051_00195.
3-Oxopropanoate <=> Acetyl-CoA. 3-Oxopropanoate + CoA + NADP+ <=> Acetyl-CoA + CO2 + NADPH + H+ (R00706, EC 1.2.1.18). Catalysed by malonate-semialdehyde dehydrogenase (acetylating) / methylmalonate-semialdehyde dehydrogenase: HT051_00195.
D-Fructose 6-phosphate <=> D-Fructose 1,6-bisphosphate. ATP + D-Fructose 6-phosphate <=> ADP + D-Fructose 1,6-bisphosphate (R00756, EC 2.7.1.11). Catalysed by ATP-dependent phosphofructokinase / diphosphate-dependent phosphofructokinase: HT051_00305.
3-(Methylthio)propanoate <=> 3-(Methylthio)propanoyl-CoA. ATP + 3-(Methylthio)propanoate + CoA <=> AMP + Diphosphate + 3-(Methylthio)propanoyl-CoA (R10820, EC 6.2.1.44). Catalysed by 3-(methylthio)propionyl---CoA ligase: HT051_04705.
Methanol <=> Formaldehyde. Methanol + 2 Ferricytochrome cL <=> Formaldehyde + 2 Ferrocytochrome cL + 2 H+ (R01146, EC 1.1.2.10, 1.1.2.7). Catalysed by methanol dehydrogenase (cytochrome c) subunit 1: HT051_11860; methanol dehydrogenase (cytochrome c) subunit 2: HT051_11845; lanthanide-dependent methanol dehydrogenase: HT051_03065, HT051_11780.
Thiosulfate <=> Tetrathionate. 2 Thiosulfate + Decylubiquinone <=> Tetrathionate + Decylubiquinol (R07177, EC 1.8.5.2). Catalysed by thiosulfate dehydrogenase (quinone): HT051_01990.
Thiosulfate <=> Sulfate. Thiosulfate + 5 H2O + 8 Ferricytochrome c <=> 2 Sulfate + 8 Ferrocytochrome c + 10 H+ (R10151). Catalysed by sulfur-oxidizing protein SoxY: HT051_05625.
(Z)-But-2-ene-1,2,3-tricarboxylate <=> (2S,3R)-3-Hydroxybutane-1,2,3-tricarboxylate. (2S,3R)-3-Hydroxybutane-1,2,3-tricarboxylate <=> (Z)-But-2-ene-1,2,3-tricarboxylate + H2O (R04425, EC 4.2.1.99). Catalysed by aconitate hydratase A / 2-methylisocitrate dehydratase: acnA.
Acetaldehyde <=> Acetate. Acetaldehyde + NAD+ + H2O <=> Acetate + NADH + H+ (R00710, EC 1.2.1.3). Catalysed by aldehyde dehydrogenase (NAD+): HT051_05450, HT051_12295.
Acetaldehyde <=> Acetate. Acetaldehyde + NADP+ + H2O <=> Acetate + NADPH + H+ (R00711, EC 1.2.1.-). Catalysed by aldehyde dehydrogenase: HT051_14400.
Glycolaldehyde <=> Glycolate. Glycolaldehyde + NAD+ + H2O <=> Glycolate + NADH + H+ (R01333, EC 1.2.1.21). Catalysed by lactaldehyde dehydrogenase / glycolaldehyde dehydrogenase: aldA (HT051_05210).

This pathway is Microbial metabolism in diverse environments - Methyloligella sp. GL2.
KEGG pathway metg01120
Class: Pathway map
